SRR9206015.asm1 (Gibbons-Lab/2021_microbiome_course_data): Amino Acid Metabolism
Organism: an organism or community that the file does not name
36 reactions and 23 genes.
The model file names no subsystems; reactions are grouped by the subsystem or pathway that their identifiers have in BiGG, VMH, KEGG or MetaCyc, so a group may be only a fragment of its pathway.

1. 2-Acetolactate methylmutase
   (S)-2-Acetolactate => 2-Oxo-3-hydroxyisovalerate  (cytosol)
   Genes: k141_3540_13

2. (R)-2,3-Dihydroxy-3-methylbutanoate:NADP+ oxidoreductase
   (R)-2,3-Dihydroxy-3-methylbutanoate + NADP+ <=> 2-Oxo-3-hydroxyisovalerate + H+ + NADPH  (cytosol)
   Genes: k141_3540_13

3. 2 methylbutanal dehydrogenase acid forming
   2 methylbutyraldehyde + H2O + NAD+ <=> 2 methyl butanoic acid + 2 H+ + NADH  (cytosol)

4. Acetolactate synthase, EC 2.2.1.6
   (S)-2-Acetolactate + Thiamine diphosphate <=> Hydroxy ethyl Thiamin diphosphate + Pyruvate  (cytosol)
   Genes: k141_3540_16

5. O3-Acetyl-L-serine acetate-lyase (adding hydrogen sulfide)
   O-Acetyl-L-serine + Reduced thioredoxin + Thiosulfate => Acetate + L-Cysteine + Sulfite + Oxidized thioredoxin + H+  (cytosol)
   Genes: k141_743_26

6. Aspartate transaminase
   2-Oxoglutarate + L-Cysteine => L-Glutamate + Mercaptopyruvate  (cytosol)
   Genes: k141_2135_11

7. L-alanine dehydrogenase, EC 1.4.1.1
   L-Alanine + H2O + NAD+ => H+ + NADH + Ammonium + Pyruvate  (cytosol)
   Genes: k141_3462_11

8. Aspartate-semialdehyde dehydrogenase
   4-Phospho-L-aspartate + NADPH + H+ <=> L-Aspartate 4-semialdehyde + NADP+ + Phosphate  (cytosol)
   Genes: k141_3206_20

9. Carboxyspermidine dehydrogenase, EC 1.5.1.43
   L-Aspartate 4-semialdehyde + H+ + NADPH + Putrescine => Carboxyspermidine + H2O + NADP+  (cytosol)
   Genes: k141_3488_75

10. Carboxynorspermidine decarboxylase, EC 4.1.1.96
   Carboxyspermidine + H+ => CO2 + Spermidine  (cytosol)
   Genes: k141_3396_12

11. Carbamoyl-phosphate synthase (glutamine-hydrolysing)
   2 ATP + L-Glutamine + H2O + Bicarbonate => 2 ADP + Carbamoyl phosphate + L-Glutamate + 2 H+ + Phosphate  (cytosol)
   Genes: k141_3088_20 and k141_3088_21

12. Ornithine carbamoyltransferase
   Carbamoyl phosphate + Ornithine <=> L-Citrulline + H+ + Phosphate  (cytosol)

13. Argininosuccinate synthase, reversible
   L-Aspartate + ATP + L-Citrulline => AMP + N(omega)-(L-Arginino)succinate + Diphosphate + H+  (cytosol)
   Genes: k141_3206_199

14. Chorismate synthase
   5-O-(1-Carboxyvinyl)-3-phosphoshikimate => Chorismate + Phosphate  (cytosol)
   Genes: k141_3540_23

15. Cystathionine gamma-lyase
   O-Acetyl-L-serine + L-Homocysteine => Acetate + L-Cystathionine + H+  (cytosol)
   Genes: k141_3451_1

16. 3-deoxy-D-arabino-heptulosonate 7-phosphate synthetase
   D-Erythrose 4-phosphate + H2O + Phosphoenolpyruvate => 2-Dehydro-3-deoxy-D-arabino-heptonate 7-phosphate + Phosphate  (cytosol)
   Genes: k141_3590_12

17. Homocitrate synthase
   Acetyl-CoA + 2-Oxoglutarate + H2O + 2 H+ => CoA + 2 Hydroxybutane 1 2 4 tricarboxylate C7H7O7  (cytosol)
   Genes: k141_282_2 or k141_282_5

18. 3-isopropylmalate dehydrogenase
   3-Carboxy-2-hydroxy-4-methylpentanoate + NAD+ => (2S)-2-isopropyl-3-oxosuccinate + H+ + NADH  (cytosol)
   Genes: k141_282_6

19. (2S)-2-isopropyl-3-oxosuccinate decarboxylation (spontaneous)
   (2S)-2-isopropyl-3-oxosuccinate + H+ => 4-Methyl-2-oxopentanoate + CO2  (cytosol)

20. L-Aspartate 2-oxoglutarate aminotransferase
   L-Arogenate + Oxaloacetate <=> L-Aspartate + Prephenate + H+  (cytosol)
   Genes: k141_1173_64

21. LL-diaminopimelate aminotransferase, EC 2.6.1.83
   LL-2,6-Diaminoheptanedioate + 2-Oxoglutarate => L-Glutamate + H2O + H+ + 2,3,4,5-Tetrahydrodipicolinate  (cytosol)
   Genes: k141_1173_64

22. L-Histidinol NAD oxidoreductase
   L-Histidinol + NAD+ => H+ + L-Histidinal + NADH  (cytosol)
   Genes: k141_1076_40

23. L-Histidinal NAD oxidoreductase
   H2O + L-Histidinal + NAD+ => 2 H+ + L-Histidine + NADH  (cytosol)
   Genes: k141_1076_40

24. 5-methyltetrahydropteroyltriglutamate methyltransferase
   S-Adenosyl-L-homocysteine + H+ + 5 Methyltetrahydropteroyltri L glutamate C25H36N8O12 <=> S-Adenosyl-L-methionine + Tetrahydropteroyltri L glutamate C24H34N8O12  (cytosol)

25. Pyridoxal-5-phosphate synthase
   Glyceraldehyde 3-phosphate + L-Glutamine + Alpha-D-Ribose 5-phosphate => L-Glutamate + 3 H2O + H+ + Phosphate + Pyridoxal 5'-phosphate  (cytosol)

26. Phosphoribosyl-ATP pyrophosphatase
   H2O + 1-(5-Phosphoribosyl)-ATP => Diphosphate + 1-(5-Phosphoribosyl)-AMP + H+  (cytosol)
   Genes: k141_1598_5

27. 2 oxobutanoyl coa phosphotransacetylation
   2-Methylbutanoyl-CoA + Phosphate => 2 methylbutanoyl p + CoA  (cytosol)
   Genes: k141_3206_48

28. 2 methylbutanoyl p acyl kinase
   2 methylbutanoyl p + ADP => 2 methyl butanoic acid + ATP  (cytosol)
   Genes: k141_3206_49

29. Isovaleryl coa phosphotransacetylation
   Isovaleryl-CoA + Phosphate => CoA + Isovaleryl phosphate  (cytosol)
   Genes: k141_3206_48

30. Isovaleryl p acyl kinase
   ADP + Isovaleryl phosphate => 3 methylbutanoic acid + ATP  (cytosol)
   Genes: k141_3206_49

31. Isobutyryl phosphotransacetylase
   Isobutyryl-CoA + Phosphate => CoA + Isobutyryl phosphate  (cytosol)
   Genes: k141_3206_48

32. Isobutyryl p acyl kinase
   ADP + Isobutyryl phosphate => 2 methylpropanoic acid + ATP  (cytosol)
   Genes: k141_3206_49

33. 2 methylpropanoic acid transport H symport
   2 methylpropanoic acid [cytosol] + H+ [cytosol] <=> 2 methylpropanoic acid [extracellular space] + H+ [extracellular space]

34. Phospho-threonine phosphatase
   H2O + L-Threonine O-3-phosphate <=> Phosphate + L-Threonine  (cytosol)

35. Shikimate kinase
   ATP + Shikimate => ADP + Shikimate 5-phosphate + H+  (cytosol)
   Genes: k141_3574_173

36. Phosphoserine:homoserine phosphotransferase
   L-Homoserine + O-Phospho-L-serine => O-Phospho-L-homoserine + L-Serine  (cytosol)

Genes: k141_3540_13, k141_3206_49, k141_3540_16, k141_743_26, k141_3462_11, k141_3206_199, k141_3206_20, k141_2135_11, k141_3088_20, k141_3088_21, k141_3540_23, k141_3396_12, k141_3488_75, k141_3451_1, k141_3590_12, k141_282_2, k141_282_5, k141_282_6, k141_1173_64, k141_1076_40, k141_1598_5, k141_3206_48, k141_3574_173